One subsystem of Model Exported from COBRA Toolbox (Lishijiagg/GEMs-butyrate), a genome-scale metabolic model of Bacteroides fragilis 638R: 3 reactions and 5 genes.

reaction | equation | compartment | EC | gene rule | PMID
acetoin dehydrogenase complex | (R)-Acetoin + Coenzyme A + Nicotinamide adenine dinucleotide ⇌ Acetaldehyde + Acetyl-CoA + proton + Nicotinamide adenine dinucleotide - reduced | cytoplasm | 2.3.1.190 | 862962.26.peg.1639 and 862962.26.peg.1642 and 862962.26.peg.1643 and 862962.26.peg.1643 | -
Butyrate kinase, reversible | ATP + Butyrate ⇌ ADP + Butanoyl phosphate | cytoplasm | 2.7.2.7 | 862962.26.peg.4405 | -
Phosphate butyryltransferase (EC 2.3.1.19) | Butanoyl-CoA + hydrogenphosphate ⇌ Butanoyl phosphate + Coenzyme A | cytoplasm | 2.3.1.19 | 862962.26.peg.4406 | -

Subsystem: Butanoate metabolism